# Pyrimidine metabolism - Alicyclobacillus acidocaldarius subsp. acidocaldarius Tc-4-1
KEGG pathway aad00240
Organism: Alicyclobacillus acidocaldarius subsp. acidocaldarius Tc-4-1 (Prokaryotes > Bacteria > Bacilli > Alicyclobacillus)
Projected from a reference pathway through KEGG orthologs, so not all of it need apply to this organism.
Class: Metabolism > Nucleotide metabolism

Pyrimidine ribonucleotide biosynthesis, UMP => UDP/UTP,CDP/CTP (module M00052, complete in this genome):
1. UMP <=> UDP. ATP + UMP <=> ADP + UDP (R00158, EC 2.7.4.22). Catalysed by uridylate kinase: pyrH (TC41_1360).
2. UDP <=> UTP. ATP + UDP <=> ADP + UTP (R00156, EC 2.7.4.6). Catalysed by nucleoside-diphosphate kinase: ndk (TC41_1587).
3. UTP => CTP. ATP + UTP + Ammonia <=> ADP + Orthophosphate + CTP (R00571, EC 6.3.4.2). Catalysed by CTP synthase: pyrG (TC41_3124). Alternatively: ATP + UTP + L-Glutamine + H2O <=> ADP + Orthophosphate + CTP + L-Glutamate (R00573, EC 6.3.4.2). Catalysed by CTP synthase: pyrG.
4. CTP <=> CDP. ATP + CDP <=> ADP + CTP (R00570, EC 2.7.4.6). Catalysed by nucleoside-diphosphate kinase: ndk.

Deoxyribonucleotide biosynthesis, ADP/GDP/CDP/UDP => dATP/dGTP/dCTP/dUTP (module M00053, complete in this genome):
1. ADP => dADP. dADP + Thioredoxin disulfide + H2O <=> Thioredoxin + ADP (R02017, EC 1.17.4.1). Catalysed by ribonucleoside-diphosphate reductase alpha chain: nrdA (TC41_1985), nrdA (TC41_1493); ribonucleoside-diphosphate reductase beta chain: nrdB (TC41_1494), nrdB (TC41_0173), TC41_0783.
2. dADP => dATP. ATP + dADP <=> ADP + dATP (R01137, EC 2.7.4.6). Catalysed by nucleoside-diphosphate kinase: ndk.
3. New starting compound: GDP => dGDP. dGDP + Thioredoxin disulfide + H2O <=> GDP + Thioredoxin (R02019, EC 1.17.4.1). Catalysed by ribonucleoside-diphosphate reductase alpha chain: nrdA; ribonucleoside-diphosphate reductase beta chain: nrdB, TC41_0783.
4. dGDP => dGTP. ATP + dGDP <=> ADP + dGTP (R01857, EC 2.7.4.6). Catalysed by nucleoside-diphosphate kinase: ndk.
5. New starting compound: CDP => dCDP. dCDP + Thioredoxin disulfide + H2O <=> Thioredoxin + CDP (R02024, EC 1.17.4.1). Catalysed by ribonucleoside-diphosphate reductase alpha chain: nrdA; ribonucleoside-diphosphate reductase beta chain: nrdB, TC41_0783.
6. dCDP <=> dCTP. ATP + dCDP <=> ADP + dCTP (R02326, EC 2.7.4.6). Catalysed by nucleoside-diphosphate kinase: ndk.
7. New starting compound: UDP => dUDP. dUDP + Thioredoxin disulfide + H2O <=> Thioredoxin + UDP (R02018, EC 1.17.4.1). Catalysed by ribonucleoside-diphosphate reductase alpha chain: nrdA; ribonucleoside-diphosphate reductase beta chain: nrdB, TC41_0783.
8. dUDP <=> dUTP. ATP + dUDP <=> ADP + dUTP (R02331, EC 2.7.4.6). Catalysed by nucleoside-diphosphate kinase: ndk.

De novo pyrimidine biosynthesis, glutamine (+ PRPP) => UMP (module M00051, partly present):
1. L-Glutamine => Carbamoyl phosphate. 2 ATP + L-Glutamine + HCO3- + H2O <=> 2 ADP + Orthophosphate + L-Glutamate + Carbamoyl phosphate (R00575, EC 6.3.5.5). Catalysed by carbamoyl-phosphate synthase large subunit: carB (TC41_1235); carbamoyl-phosphate synthase small subunit: carA (TC41_1234).
2. Carbamoyl phosphate => N-Carbamoyl-L-aspartate. Carbamoyl phosphate + L-Aspartate <=> Orthophosphate + N-Carbamoyl-L-aspartate (R01397, EC 2.1.3.2). Catalysed by aspartate carbamoyltransferase catalytic subunit: pyrB (TC41_1232).
3. N-Carbamoyl-L-aspartate <=> (S)-Dihydroorotate. (S)-Dihydroorotate + H2O <=> N-Carbamoyl-L-aspartate (R01993, EC 3.5.2.3). Catalysed by dihydroorotase: pyrC (TC41_1233).
4. (S)-Dihydroorotate <=> Orotate. (S)-Dihydroorotate + Quinone <=> Orotate + Hydroquinone (R01868, EC 1.3.5.2). Catalysed by dihydroorotate dehydrogenase: pyrD (TC41_0992).
5. Orotate + 5-Phospho-alpha-D-ribose 1-diphosphate <=> Orotidine 5'-phosphate. Orotidine 5'-phosphate + Diphosphate <=> Orotate + 5-Phospho-alpha-D-ribose 1-diphosphate (R01870, EC 2.4.2.10). Catalysed by orotate phosphoribosyltransferase: pyrE (TC41_1237).
6. Orotidine 5'-phosphate => UMP. Orotidine 5'-phosphate <=> UMP + CO2 (R00965, EC 4.1.1.23). Catalysed by orotidine-5'-phosphate decarboxylase: pyrF (TC41_1236).

Pyrimidine deoxyribonucleotide biosynthesis, UDP => dTTP (module M00938, partly present):
1. UDP => dUDP. Reaction R02018 (nrdA, nrdB, TC41_0783), as in step 7 of module M00053.
2. dUDP <=> dUTP. Reaction R02331 (ndk), as in step 8 of module M00053.
3. dUTP => dUMP. dUTP + H2O <=> dUMP + Diphosphate (R02100, EC 3.6.1.23). Catalysed by dUTP diphosphatase: dut (TC41_1383).
4. dUMP => dTMP. Reaction R02101 or R06613. No gene is listed for this step.
5. dTMP => dTDP. ATP + dTMP <=> ADP + dTDP (R02094, EC 2.7.4.9). Catalysed by dTMP kinase: tmk (TC41_0160).
6. dTDP <=> dTTP. ATP + dTDP <=> ADP + dTTP (R02093, EC 2.7.4.6). Catalysed by nucleoside-diphosphate kinase: ndk.

Further reactions:
- Uracil <=> 5,6-Dihydrouracil. 5,6-Dihydrouracil + NAD+ <=> Uracil + NADH + H+ (R00977, EC 1.3.1.1). Catalysed by dihydropyrimidine dehydrogenase (NAD+) subunit PreA: TC41_2982.
- 3-Ureidopropionate => beta-Alanine. 3-Ureidopropionate + H2O <=> beta-Alanine + CO2 + Ammonia (R00905, EC 3.5.1.6). Catalysed by beta-ureidopropionase: TC41_2978.
- Thymine <=> (R)-5,6-Dihydrothymine. (R)-5,6-Dihydrothymine + NAD+ <=> Thymine + NADH + H+ (R11026, EC 1.3.1.1). Catalysed by dihydropyrimidine dehydrogenase (NAD+) subunit PreA: TC41_2982.
- (R)-3-Ureidoisobutyrate => (R)-3-Amino-2-methylpropanoate. (R)-3-Ureidoisobutyrate + H2O <=> (R)-3-Amino-2-methylpropanoate + CO2 + Ammonia (R04666, EC 3.5.1.6). Catalysed by beta-ureidopropionase: TC41_2978.
- Uracil => UMP. UMP + Diphosphate <=> Uracil + 5-Phospho-alpha-D-ribose 1-diphosphate (R00966, EC 2.4.2.9). Catalysed by uracil phosphoribosyltransferase: upp (TC41_3102); pyrimidine operon attenuation protein / uracil phosphoribosyltransferase: pyrR (TC41_1231).
- UMP => Uridine. UMP + H2O <=> Uridine + Orthophosphate (R00963, EC 3.1.3.5). Catalysed by 5'-nucleotidase: TC41_0565; 5'/3'-nucleotidase: surE (TC41_1539).
- Uridine <=> Uracil. Uridine + Orthophosphate <=> Uracil + alpha-D-Ribose 1-phosphate (R01876, EC 2.4.2.2). Catalysed by pyrimidine-nucleoside phosphorylase: pdp (TC41_0709).
- dUMP => dUDP. ATP + dUMP <=> ADP + dUDP (R02098, EC 2.7.4.9). Catalysed by dTMP kinase: tmk.
- dUMP => Deoxyuridine. dUMP + H2O <=> Deoxyuridine + Orthophosphate (R02102, EC 3.1.3.5). Catalysed by 5'-nucleotidase: TC41_0565; 5'/3'-nucleotidase: surE.
- Deoxyuridine => dUMP. ATP + Deoxyuridine <=> ADP + dUMP (R02099, EC 2.7.1.21). Catalysed by thymidine kinase: tdk (TC41_0089).
- Deoxyuridine <=> Uracil. Deoxyuridine + Orthophosphate <=> Uracil + 2-Deoxy-D-ribose 1-phosphate (R02484, EC 2.4.2.2). Catalysed by pyrimidine-nucleoside phosphorylase: pdp.
- dTMP => Thymidine. dTMP + H2O <=> Thymidine + Orthophosphate (R01569, EC 3.1.3.5). Catalysed by 5'-nucleotidase: TC41_0565; 5'/3'-nucleotidase: surE.
- Thymidine => dTMP. ATP + Thymidine <=> ADP + dTMP (R01567, EC 2.7.1.21). Catalysed by thymidine kinase: tdk.
- Thymidine <=> Thymine + 2-Deoxy-D-ribose 1-phosphate. Thymidine + Orthophosphate <=> Thymine + 2-Deoxy-D-ribose 1-phosphate (R01570, EC 2.4.2.2). Catalysed by pyrimidine-nucleoside phosphorylase: pdp.
- dTTP => dTMP. dTTP + H2O <=> dTMP + Diphosphate (R11323, EC 3.6.1.-). Catalysed by nucleoside triphosphate pyrophosphatase: maf (TC41_0917).
- UTP => UMP. UTP + H2O <=> UMP + Diphosphate (R00662, EC 3.6.1.-). Catalysed by nucleoside triphosphate pyrophosphatase: maf.
- CTP => CMP. CTP + H2O <=> CMP + Diphosphate (R00515, EC 3.6.1.-). Catalysed by nucleoside triphosphate pyrophosphatase: maf.
- Cytosine <=> Cytidine. Cytidine + Orthophosphate <=> Cytosine + alpha-D-Ribose 1-phosphate (R02296, EC 2.4.2.2). Catalysed by pyrimidine-nucleoside phosphorylase: pdp.
- CMP => Cytidine. CMP + H2O <=> Cytidine + Orthophosphate (R00511, EC 3.1.3.5). Catalysed by 5'-nucleotidase: TC41_0565; 5'/3'-nucleotidase: surE.
- CMP <=> CDP. ATP + CMP <=> ADP + CDP (R00512, EC 2.7.4.25). Catalysed by CMP/dCMP kinase: cmk (TC41_1603).
- dCMP => dUMP. dCMP + H2O <=> dUMP + Ammonia (R01663, EC 3.5.4.12). Catalysed by dCMP deaminase: comEB (TC41_0259).
- dCMP => Deoxycytidine. dCMP + H2O <=> Deoxycytidine + Orthophosphate (R01664, EC 3.1.3.5). Catalysed by 5'-nucleotidase: TC41_0565; 5'/3'-nucleotidase: surE.
- dCMP <=> dCDP. ATP + dCMP <=> ADP + dCDP (R01665, EC 2.7.4.25). Catalysed by CMP/dCMP kinase: cmk.
- 2'-Deoxy-5-hydroxymethylcytidine-5'-diphosphate => 2'-Deoxy-5-hydroxymethylcytidine-5'-triphosphate. 2'-Deoxy-5-hydroxymethylcytidine-5'-diphosphate + ATP <=> 2'-Deoxy-5-hydroxymethylcytidine-5'-triphosphate + ADP (R00139, EC 2.7.4.6). Catalysed by nucleoside-diphosphate kinase: ndk.
- Deoxycytidine => Deoxyuridine. Deoxycytidine + H2O <=> Deoxyuridine + Ammonia (R02485, EC 3.5.4.5). Catalysed by cytidine deaminase: TC41_0010.
- Cytidine => Uridine. Cytidine + H2O <=> Uridine + Ammonia (R01878, EC 3.5.4.5). Catalysed by cytidine deaminase: TC41_0010.
- 3'-UMP => Uridine. 3'-UMP + H2O <=> Uridine + Orthophosphate (R01877, EC 3.1.3.6). Catalysed by 5'/3'-nucleotidase: surE.
- 3'-CMP => Cytidine. 3'-CMP + H2O <=> Cytidine + Orthophosphate (R02370, EC 3.1.3.6). Catalysed by 5'/3'-nucleotidase: surE.

Modules complete in this genome:
- Pyrimidine ribonucleotide biosynthesis, UMP => UDP/UTP,CDP/CTP (M00052)
- Deoxyribonucleotide biosynthesis, ADP/GDP/CDP/UDP => dATP/dGTP/dCTP/dUTP (M00053)
